Lactobacillus rhamnosus strain IBL027 (Tjmoutinho/Lactobacillus): Naphthalene degradation
Organism: Lacticaseibacillus rhamnosus
7 reactions and 3 genes.
The model file names no subsystems; reactions are grouped by the subsystem or pathway that their identifiers have in BiGG, VMH, KEGG or MetaCyc, so a group may be only a fragment of its pathway.

1. rxn04723 (rxn04723_c), EC 1.2.1.-
   H2O + NAD + 3-Methylsalicylaldehyde ⇌ NADH + 2 H+ + 3-Methylsalicylate  (cytosol)
   Genes: 47715_._314_._peg_._2184

2. (2-naphthyl)methanol:NAD+ oxidoreductase (rxn04736_c), EC 1.1.1.1
   NAD + (2-Naphthyl)methanol ⇌ NADH + H+ + 2-Naphthaldehyde  (cytosol)
   Genes: 47715_._314_._peg_._155 or 47715_._314_._peg_._898

3. rxn04737 (rxn04737_c), EC 1.2.1.-
   H2O + NAD + 2-Naphthaldehyde ⇌ NADH + 2 H+ + 2-Naphthoic acid  (cytosol)
   Genes: 47715_._314_._peg_._2184

4. salicylaldehyde:NAD+ oxidoreductase (rxn02107_c), EC 1.2.1.-, 1.2.1.65
   H2O + NAD + Salicylaldehyde ⇌ NADH + 2 H+ + SALC  (cytosol)
   Genes: 47715_._314_._peg_._2184

5. 1-hydroxymethylnaphthalene:NAD+ oxidoreductase (rxn04726_c), EC 1.1.1.1
   NAD + 1-Naphthalenemethanol ⇌ NADH + H+ + 1-Naphthaldehyde  (cytosol)
   Genes: 47715_._314_._peg_._155 or 47715_._314_._peg_._898

6. rxn04727 (rxn04727_c), EC 1.2.1.-
   H2O + NAD + 1-Naphthaldehyde ⇌ NADH + 2 H+ + 1-Naphthoic acid  (cytosol)
   Genes: 47715_._314_._peg_._2184

7. rxn04744 (rxn04744_c), EC 1.2.1.-
   H2O + NAD + 4-Hydroxymethylsalicylaldehyde ⇌ NADH + 2 H+ + 4-Hydroxymethylsalicylate  (cytosol)
   Genes: 47715_._314_._peg_._2184

Genes: 47715_._314_._peg_._2184, 47715_._314_._peg_._155, 47715_._314_._peg_._898